One subsystem of Model Exported from COBRA Toolbox (emilpaulitz/PCM), a genome-scale metabolic model of an organism or community that the file does not name: 5926 reactions and 125 genes (part 176 of 223).

reaction | equation | compartment | EC | gene rule | PMID
photosystem II | 2 H2O, water [chloroplast] + 4 H+, proton [chloroplast] + 4 Photon [chloroplast] + 2 Plastoquinone-9 [chloroplast] + 0.00847227 prot_G00024 [chloroplast] + 0.00585607 prot_G00137 [chloroplast] + 0.00852701 prot_G00232 [chloroplast] + 0.0043989 prot_G00284 [chloroplast] + 0.00411388 prot_G00503 [chloroplast] + 0.00354605 prot_G00579 [chloroplast] + 0.0105973 prot_G00800 [chloroplast] + 0.00334461 prot_G00816 [chloroplast] + 0.00747528 prot_G01199 [chloroplast] + 0.0118793 prot_G01589 [chloroplast] + 0.0033811 prot_G01636 [chloroplast] + 0.0266649 prot_G01696 [chloroplast] + 0.0170967 prot_G01717 [chloroplast] + 0.0144323 prot_P56761 [chloroplast] + 0.00342562 prot_P56779 [chloroplast] + 0.00150243 prot_P56781 [chloroplast] + 0.0025454 prot_P56782 [chloroplast] + 0.00239724 prot_P56790 [chloroplast] + 0.00163125 prot_P60129 [chloroplast] + 0.00139477 prot_P61839 [chloroplast] + 0.00161446 prot_P62095 [chloroplast] + 0.00152104 prot_P62100 [chloroplast] + 0.00138054 prot_P62109 [chloroplast] + 0.00172321 prot_P62113 [chloroplast] => O2, oxygen [chloroplast] + 4 H+, proton [thylakoidLumen] + 2 Plastoquinol-9 [chloroplast] | several | 1.10.3.9 | ATTanz_1_CG10300 and ATTanz_1_CG10590 and ATTanz_1_CG11040 and ATTanz_1_CG11150 and ATTanz_1_1G15490 and ATTanz_1_1G42390 and ATTanz_1_1G59910 and ATTanz_1_1G70640 and ATTanz_1_2G14190 and ATTanz_1_2G29960 and ATTanz_1_3G30260 and ATTanz_1_3G46540 and ATTanz_1_4G14150 and AtCg00070 and AtCg00080 and AtCg00220 and AtCg00270 and AtCg00300 and AtCg00550 and AtCg00560 and AtCg00570 and AtCg00580 and AtCg00690 and AtCg00700 | -
photosystem II | 2 H2O, water [chloroplast] + 4 H+, proton [chloroplast] + 4 Photon [chloroplast] + 2 Plastoquinone-9 [chloroplast] + 0.00847227 prot_G00024 [chloroplast] + 0.00585607 prot_G00137 [chloroplast] + 0.00852701 prot_G00232 [chloroplast] + 0.0043989 prot_G00284 [chloroplast] + 0.00411388 prot_G00503 [chloroplast] + 0.00354605 prot_G00579 [chloroplast] + 0.00334461 prot_G00816 [chloroplast] + 0.00721216 prot_G01079 [chloroplast] + 0.0106338 prot_G01365 [chloroplast] + 0.0266649 prot_G01619 [chloroplast] + 0.0170967 prot_G01673 [chloroplast] + 0.0033811 prot_G01684 [chloroplast] + 0.0118793 prot_G01726 [chloroplast] + 0.0144323 prot_P56761 [chloroplast] + 0.00342562 prot_P56779 [chloroplast] + 0.00150243 prot_P56781 [chloroplast] + 0.0025454 prot_P56782 [chloroplast] + 0.00239724 prot_P56790 [chloroplast] + 0.00163125 prot_P60129 [chloroplast] + 0.00139477 prot_P61839 [chloroplast] + 0.00161446 prot_P62095 [chloroplast] + 0.00152104 prot_P62100 [chloroplast] + 0.00138054 prot_P62109 [chloroplast] + 0.00172321 prot_P62113 [chloroplast] => O2, oxygen [chloroplast] + 4 H+, proton [thylakoidLumen] + 2 Plastoquinol-9 [chloroplast] | several | 1.10.3.9 | ATTanz_1_CG10040 and ATTanz_1_CG10500 and ATTanz_1_CG11250 and ATTanz_1_CG11570 and ATTanz_1_1G15490 and ATTanz_1_1G42390 and ATTanz_1_1G59910 and ATTanz_1_1G70640 and ATTanz_1_2G14190 and ATTanz_1_2G29960 and ATTanz_1_3G30260 and ATTanz_1_4G28350 and ATTanz_1_5G66040 and AtCg00070 and AtCg00080 and AtCg00220 and AtCg00270 and AtCg00300 and AtCg00550 and AtCg00560 and AtCg00570 and AtCg00580 and AtCg00690 and AtCg00700 | -
photosystem II | 2 H2O, water [chloroplast] + 4 H+, proton [chloroplast] + 4 Photon [chloroplast] + 2 Plastoquinone-9 [chloroplast] + 0.00847227 prot_G00024 [chloroplast] + 0.00585607 prot_G00137 [chloroplast] + 0.00852701 prot_G00232 [chloroplast] + 0.0043989 prot_G00284 [chloroplast] + 0.00411388 prot_G00503 [chloroplast] + 0.00354605 prot_G00579 [chloroplast] + 0.0105973 prot_G00800 [chloroplast] + 0.00334461 prot_G00816 [chloroplast] + 0.00747528 prot_G01199 [chloroplast] + 0.0118793 prot_G01589 [chloroplast] + 0.0170967 prot_G01601 [chloroplast] + 0.0266649 prot_G01696 [chloroplast] + 0.0033811 prot_G01740 [chloroplast] + 0.0144323 prot_P56761 [chloroplast] + 0.00342562 prot_P56779 [chloroplast] + 0.00150243 prot_P56781 [chloroplast] + 0.0025454 prot_P56782 [chloroplast] + 0.00239724 prot_P56790 [chloroplast] + 0.00163125 prot_P60129 [chloroplast] + 0.00139477 prot_P61839 [chloroplast] + 0.00161446 prot_P62095 [chloroplast] + 0.00152104 prot_P62100 [chloroplast] + 0.00138054 prot_P62109 [chloroplast] + 0.00172321 prot_P62113 [chloroplast] => O2, oxygen [chloroplast] + 4 H+, proton [thylakoidLumen] + 2 Plastoquinol-9 [chloroplast] | several | 1.10.3.9 | ATTanz_1_CG10300 and ATTanz_1_CG10590 and ATTanz_1_CG11030 and ATTanz_1_CG11160 and ATTanz_1_1G15490 and ATTanz_1_1G42390 and ATTanz_1_1G59910 and ATTanz_1_1G70640 and ATTanz_1_2G14190 and ATTanz_1_2G29960 and ATTanz_1_3G30260 and ATTanz_1_3G46540 and ATTanz_1_4G14150 and AtCg00070 and AtCg00080 and AtCg00220 and AtCg00270 and AtCg00300 and AtCg00550 and AtCg00560 and AtCg00570 and AtCg00580 and AtCg00690 and AtCg00700 | -
photosystem II | 2 H2O, water [chloroplast] + 4 H+, proton [chloroplast] + 4 Photon [chloroplast] + 2 Plastoquinone-9 [chloroplast] + 0.00847227 prot_G00024 [chloroplast] + 0.00585607 prot_G00137 [chloroplast] + 0.00852701 prot_G00232 [chloroplast] + 0.0043989 prot_G00284 [chloroplast] + 0.00411388 prot_G00503 [chloroplast] + 0.00354605 prot_G00579 [chloroplast] + 0.0105973 prot_G00800 [chloroplast] + 0.00334461 prot_G00816 [chloroplast] + 0.00747528 prot_G01199 [chloroplast] + 0.0033811 prot_G01568 [chloroplast] + 0.0118793 prot_G01589 [chloroplast] + 0.0170967 prot_G01673 [chloroplast] + 0.0266649 prot_G01696 [chloroplast] + 0.0144323 prot_P56761 [chloroplast] + 0.00342562 prot_P56779 [chloroplast] + 0.00150243 prot_P56781 [chloroplast] + 0.0025454 prot_P56782 [chloroplast] + 0.00239724 prot_P56790 [chloroplast] + 0.00163125 prot_P60129 [chloroplast] + 0.00139477 prot_P61839 [chloroplast] + 0.00161446 prot_P62095 [chloroplast] + 0.00152104 prot_P62100 [chloroplast] + 0.00138054 prot_P62109 [chloroplast] + 0.00172321 prot_P62113 [chloroplast] => O2, oxygen [chloroplast] + 4 H+, proton [thylakoidLumen] + 2 Plastoquinol-9 [chloroplast] | several | 1.10.3.9 | ATTanz_1_CG10300 and ATTanz_1_CG10590 and ATTanz_1_CG10940 and ATTanz_1_CG11250 and ATTanz_1_1G15490 and ATTanz_1_1G42390 and ATTanz_1_1G59910 and ATTanz_1_1G70640 and ATTanz_1_2G14190 and ATTanz_1_2G29960 and ATTanz_1_3G30260 and ATTanz_1_3G46540 and ATTanz_1_4G14150 and AtCg00070 and AtCg00080 and AtCg00220 and AtCg00270 and AtCg00300 and AtCg00550 and AtCg00560 and AtCg00570 and AtCg00580 and AtCg00690 and AtCg00700 | -
photosystem II | 2 H2O, water [chloroplast] + 4 H+, proton [chloroplast] + 4 Photon [chloroplast] + 2 Plastoquinone-9 [chloroplast] + 0.00847227 prot_G00024 [chloroplast] + 0.00585607 prot_G00137 [chloroplast] + 0.00852701 prot_G00232 [chloroplast] + 0.0043989 prot_G00284 [chloroplast] + 0.00411388 prot_G00503 [chloroplast] + 0.00354605 prot_G00579 [chloroplast] + 0.0105973 prot_G00800 [chloroplast] + 0.00334461 prot_G00816 [chloroplast] + 0.00747528 prot_G01199 [chloroplast] + 0.0118793 prot_G01589 [chloroplast] + 0.0170967 prot_G01639 [chloroplast] + 0.0033811 prot_G01664 [chloroplast] + 0.0266649 prot_G01696 [chloroplast] + 0.0144323 prot_P56761 [chloroplast] + 0.00342562 prot_P56779 [chloroplast] + 0.00150243 prot_P56781 [chloroplast] + 0.0025454 prot_P56782 [chloroplast] + 0.00239724 prot_P56790 [chloroplast] + 0.00163125 prot_P60129 [chloroplast] + 0.00139477 prot_P61839 [chloroplast] + 0.00161446 prot_P62095 [chloroplast] + 0.00152104 prot_P62100 [chloroplast] + 0.00138054 prot_P62109 [chloroplast] + 0.00172321 prot_P62113 [chloroplast] => O2, oxygen [chloroplast] + 4 H+, proton [thylakoidLumen] + 2 Plastoquinol-9 [chloroplast] | several | 1.10.3.9 | ATTanz_1_CG10300 and ATTanz_1_CG10590 and ATTanz_1_CG10930 and ATTanz_1_CG11260 and ATTanz_1_1G15490 and ATTanz_1_1G42390 and ATTanz_1_1G59910 and ATTanz_1_1G70640 and ATTanz_1_2G14190 and ATTanz_1_2G29960 and ATTanz_1_3G30260 and ATTanz_1_3G46540 and ATTanz_1_4G14150 and AtCg00070 and AtCg00080 and AtCg00220 and AtCg00270 and AtCg00300 and AtCg00550 and AtCg00560 and AtCg00570 and AtCg00580 and AtCg00690 and AtCg00700 | -
photosystem II | 2 H2O, water [chloroplast] + 4 H+, proton [chloroplast] + 4 Photon [chloroplast] + 2 Plastoquinone-9 [chloroplast] + 0.00847227 prot_G00024 [chloroplast] + 0.00585607 prot_G00137 [chloroplast] + 0.00852701 prot_G00232 [chloroplast] + 0.0043989 prot_G00284 [chloroplast] + 0.00411388 prot_G00503 [chloroplast] + 0.00354605 prot_G00579 [chloroplast] + 0.0105973 prot_G00800 [chloroplast] + 0.00334461 prot_G00816 [chloroplast] + 0.00747528 prot_G01199 [chloroplast] + 0.0162694 prot_G01576 [chloroplast] + 0.0118793 prot_G01589 [chloroplast] + 0.0266649 prot_G01696 [chloroplast] + 0.0033811 prot_G01722 [chloroplast] + 0.0144323 prot_P56761 [chloroplast] + 0.00342562 prot_P56779 [chloroplast] + 0.00150243 prot_P56781 [chloroplast] + 0.0025454 prot_P56782 [chloroplast] + 0.00239724 prot_P56790 [chloroplast] + 0.00163125 prot_P60129 [chloroplast] + 0.00139477 prot_P61839 [chloroplast] + 0.00161446 prot_P62095 [chloroplast] + 0.00152104 prot_P62100 [chloroplast] + 0.00138054 prot_P62109 [chloroplast] + 0.00172321 prot_P62113 [chloroplast] => O2, oxygen [chloroplast] + 4 H+, proton [thylakoidLumen] + 2 Plastoquinol-9 [chloroplast] | several | 1.10.3.9 | ATTanz_1_CG10300 and ATTanz_1_CG10590 and ATTanz_1_CG10730 and ATTanz_1_CG11460 and ATTanz_1_1G15490 and ATTanz_1_1G42390 and ATTanz_1_1G59910 and ATTanz_1_1G70640 and ATTanz_1_2G14190 and ATTanz_1_2G29960 and ATTanz_1_3G30260 and ATTanz_1_3G46540 and ATTanz_1_4G14150 and AtCg00070 and AtCg00080 and AtCg00220 and AtCg00270 and AtCg00300 and AtCg00550 and AtCg00560 and AtCg00570 and AtCg00580 and AtCg00690 and AtCg00700 | -
photosystem II | 2 H2O, water [chloroplast] + 4 H+, proton [chloroplast] + 4 Photon [chloroplast] + 2 Plastoquinone-9 [chloroplast] + 0.00847227 prot_G00024 [chloroplast] + 0.00585607 prot_G00137 [chloroplast] + 0.00852701 prot_G00232 [chloroplast] + 0.0043989 prot_G00284 [chloroplast] + 0.00411388 prot_G00503 [chloroplast] + 0.00354605 prot_G00579 [chloroplast] + 0.0105973 prot_G00800 [chloroplast] + 0.00334461 prot_G00816 [chloroplast] + 0.00747528 prot_G01199 [chloroplast] + 0.0162694 prot_G01576 [chloroplast] + 0.0033811 prot_G01684 [chloroplast] + 0.0266649 prot_G01696 [chloroplast] + 0.0118793 prot_G01706 [chloroplast] + 0.0144323 prot_P56761 [chloroplast] + 0.00342562 prot_P56779 [chloroplast] + 0.00150243 prot_P56781 [chloroplast] + 0.0025454 prot_P56782 [chloroplast] + 0.00239724 prot_P56790 [chloroplast] + 0.00163125 prot_P60129 [chloroplast] + 0.00139477 prot_P61839 [chloroplast] + 0.00161446 prot_P62095 [chloroplast] + 0.00152104 prot_P62100 [chloroplast] + 0.00138054 prot_P62109 [chloroplast] + 0.00172321 prot_P62113 [chloroplast] => O2, oxygen [chloroplast] + 4 H+, proton [thylakoidLumen] + 2 Plastoquinol-9 [chloroplast] | several | 1.10.3.9 | ATTanz_1_CG10190 and ATTanz_1_CG10590 and ATTanz_1_CG10730 and ATTanz_1_CG11570 and ATTanz_1_1G15490 and ATTanz_1_1G42390 and ATTanz_1_1G59910 and ATTanz_1_1G70640 and ATTanz_1_2G14190 and ATTanz_1_2G29960 and ATTanz_1_3G30260 and ATTanz_1_3G46540 and ATTanz_1_4G14150 and AtCg00070 and AtCg00080 and AtCg00220 and AtCg00270 and AtCg00300 and AtCg00550 and AtCg00560 and AtCg00570 and AtCg00580 and AtCg00690 and AtCg00700 | -
photosystem II | 2 H2O, water [chloroplast] + 4 H+, proton [chloroplast] + 4 Photon [chloroplast] + 2 Plastoquinone-9 [chloroplast] + 0.00847227 prot_G00024 [chloroplast] + 0.00585607 prot_G00137 [chloroplast] + 0.00852701 prot_G00232 [chloroplast] + 0.0043989 prot_G00284 [chloroplast] + 0.00411388 prot_G00503 [chloroplast] + 0.00354605 prot_G00579 [chloroplast] + 0.0105973 prot_G00800 [chloroplast] + 0.00334461 prot_G00816 [chloroplast] + 0.00747528 prot_G01199 [chloroplast] + 0.0266649 prot_G01619 [chloroplast] + 0.0033811 prot_G01636 [chloroplast] + 0.0118793 prot_G01706 [chloroplast] + 0.0167511 prot_G01767 [chloroplast] + 0.0144323 prot_P56761 [chloroplast] + 0.00342562 prot_P56779 [chloroplast] + 0.00150243 prot_P56781 [chloroplast] + 0.0025454 prot_P56782 [chloroplast] + 0.00239724 prot_P56790 [chloroplast] + 0.00163125 prot_P60129 [chloroplast] + 0.00139477 prot_P61839 [chloroplast] + 0.00161446 prot_P62095 [chloroplast] + 0.00152104 prot_P62100 [chloroplast] + 0.00138054 prot_P62109 [chloroplast] + 0.00172321 prot_P62113 [chloroplast] => O2, oxygen [chloroplast] + 4 H+, proton [thylakoidLumen] + 2 Plastoquinol-9 [chloroplast] | several | 1.10.3.9 | ATTanz_1_CG10190 and ATTanz_1_CG10500 and ATTanz_1_CG11040 and ATTanz_1_CG11350 and ATTanz_1_1G15490 and ATTanz_1_1G42390 and ATTanz_1_1G59910 and ATTanz_1_1G70640 and ATTanz_1_2G14190 and ATTanz_1_2G29960 and ATTanz_1_3G30260 and ATTanz_1_3G46540 and ATTanz_1_4G14150 and AtCg00070 and AtCg00080 and AtCg00220 and AtCg00270 and AtCg00300 and AtCg00550 and AtCg00560 and AtCg00570 and AtCg00580 and AtCg00690 and AtCg00700 | -
photosystem II | 2 H2O, water [chloroplast] + 4 H+, proton [chloroplast] + 4 Photon [chloroplast] + 2 Plastoquinone-9 [chloroplast] + 0.00847227 prot_G00024 [chloroplast] + 0.00585607 prot_G00137 [chloroplast] + 0.00852701 prot_G00232 [chloroplast] + 0.0043989 prot_G00284 [chloroplast] + 0.00411388 prot_G00503 [chloroplast] + 0.00354605 prot_G00579 [chloroplast] + 0.0105973 prot_G00800 [chloroplast] + 0.00334461 prot_G00816 [chloroplast] + 0.00747528 prot_G01199 [chloroplast] + 0.0170967 prot_G01601 [chloroplast] + 0.0266649 prot_G01619 [chloroplast] + 0.0118793 prot_G01706 [chloroplast] + 0.0033811 prot_G01765 [chloroplast] + 0.0144323 prot_P56761 [chloroplast] + 0.00342562 prot_P56779 [chloroplast] + 0.00150243 prot_P56781 [chloroplast] + 0.0025454 prot_P56782 [chloroplast] + 0.00239724 prot_P56790 [chloroplast] + 0.00163125 prot_P60129 [chloroplast] + 0.00139477 prot_P61839 [chloroplast] + 0.00161446 prot_P62095 [chloroplast] + 0.00152104 prot_P62100 [chloroplast] + 0.00138054 prot_P62109 [chloroplast] + 0.00172321 prot_P62113 [chloroplast] => O2, oxygen [chloroplast] + 4 H+, proton [thylakoidLumen] + 2 Plastoquinol-9 [chloroplast] | several | 1.10.3.9 | ATTanz_1_CG10190 and ATTanz_1_CG10500 and ATTanz_1_CG11030 and ATTanz_1_CG11360 and ATTanz_1_1G15490 and ATTanz_1_1G42390 and ATTanz_1_1G59910 and ATTanz_1_1G70640 and ATTanz_1_2G14190 and ATTanz_1_2G29960 and ATTanz_1_3G30260 and ATTanz_1_3G46540 and ATTanz_1_4G14150 and AtCg00070 and AtCg00080 and AtCg00220 and AtCg00270 and AtCg00300 and AtCg00550 and AtCg00560 and AtCg00570 and AtCg00580 and AtCg00690 and AtCg00700 | -
photosystem II | 2 H2O, water [chloroplast] + 4 H+, proton [chloroplast] + 4 Photon [chloroplast] + 2 Plastoquinone-9 [chloroplast] + 0.00847227 prot_G00024 [chloroplast] + 0.00585607 prot_G00137 [chloroplast] + 0.00852701 prot_G00232 [chloroplast] + 0.0043989 prot_G00284 [chloroplast] + 0.00411388 prot_G00503 [chloroplast] + 0.00354605 prot_G00579 [chloroplast] + 0.0105973 prot_G00800 [chloroplast] + 0.00334461 prot_G00816 [chloroplast] + 0.00747528 prot_G01199 [chloroplast] + 0.0033811 prot_G01568 [chloroplast] + 0.0266649 prot_G01619 [chloroplast] + 0.0118793 prot_G01706 [chloroplast] + 0.0170967 prot_G01731 [chloroplast] + 0.0144323 prot_P56761 [chloroplast] + 0.00342562 prot_P56779 [chloroplast] + 0.00150243 prot_P56781 [chloroplast] + 0.0025454 prot_P56782 [chloroplast] + 0.00239724 prot_P56790 [chloroplast] + 0.00163125 prot_P60129 [chloroplast] + 0.00139477 prot_P61839 [chloroplast] + 0.00161446 prot_P62095 [chloroplast] + 0.00152104 prot_P62100 [chloroplast] + 0.00138054 prot_P62109 [chloroplast] + 0.00172321 prot_P62113 [chloroplast] => O2, oxygen [chloroplast] + 4 H+, proton [thylakoidLumen] + 2 Plastoquinol-9 [chloroplast] | several | 1.10.3.9 | ATTanz_1_CG10190 and ATTanz_1_CG10500 and ATTanz_1_CG10940 and ATTanz_1_CG11450 and ATTanz_1_1G15490 and ATTanz_1_1G42390 and ATTanz_1_1G59910 and ATTanz_1_1G70640 and ATTanz_1_2G14190 and ATTanz_1_2G29960 and ATTanz_1_3G30260 and ATTanz_1_3G46540 and ATTanz_1_4G14150 and AtCg00070 and AtCg00080 and AtCg00220 and AtCg00270 and AtCg00300 and AtCg00550 and AtCg00560 and AtCg00570 and AtCg00580 and AtCg00690 and AtCg00700 | -
photosystem II | 2 H2O, water [chloroplast] + 4 H+, proton [chloroplast] + 4 Photon [chloroplast] + 2 Plastoquinone-9 [chloroplast] + 0.00847227 prot_G00024 [chloroplast] + 0.00585607 prot_G00137 [chloroplast] + 0.00852701 prot_G00232 [chloroplast] + 0.0043989 prot_G00284 [chloroplast] + 0.00411388 prot_G00503 [chloroplast] + 0.00354605 prot_G00579 [chloroplast] + 0.0105973 prot_G00800 [chloroplast] + 0.00334461 prot_G00816 [chloroplast] + 0.00747528 prot_G01199 [chloroplast] + 0.0266649 prot_G01619 [chloroplast] + 0.0170967 prot_G01639 [chloroplast] + 0.0118793 prot_G01706 [chloroplast] + 0.0033811 prot_G01722 [chloroplast] + 0.0144323 prot_P56761 [chloroplast] + 0.00342562 prot_P56779 [chloroplast] + 0.00150243 prot_P56781 [chloroplast] + 0.0025454 prot_P56782 [chloroplast] + 0.00239724 prot_P56790 [chloroplast] + 0.00163125 prot_P60129 [chloroplast] + 0.00139477 prot_P61839 [chloroplast] + 0.00161446 prot_P62095 [chloroplast] + 0.00152104 prot_P62100 [chloroplast] + 0.00138054 prot_P62109 [chloroplast] + 0.00172321 prot_P62113 [chloroplast] => O2, oxygen [chloroplast] + 4 H+, proton [thylakoidLumen] + 2 Plastoquinol-9 [chloroplast] | several | 1.10.3.9 | ATTanz_1_CG10190 and ATTanz_1_CG10500 and ATTanz_1_CG10930 and ATTanz_1_CG11460 and ATTanz_1_1G15490 and ATTanz_1_1G42390 and ATTanz_1_1G59910 and ATTanz_1_1G70640 and ATTanz_1_2G14190 and ATTanz_1_2G29960 and ATTanz_1_3G30260 and ATTanz_1_3G46540 and ATTanz_1_4G14150 and AtCg00070 and AtCg00080 and AtCg00220 and AtCg00270 and AtCg00300 and AtCg00550 and AtCg00560 and AtCg00570 and AtCg00580 and AtCg00690 and AtCg00700 | -
photosystem II | 2 H2O, water [chloroplast] + 4 H+, proton [chloroplast] + 4 Photon [chloroplast] + 2 Plastoquinone-9 [chloroplast] + 0.00847227 prot_G00024 [chloroplast] + 0.00585607 prot_G00137 [chloroplast] + 0.00852701 prot_G00232 [chloroplast] + 0.0043989 prot_G00284 [chloroplast] + 0.00411388 prot_G00503 [chloroplast] + 0.00354605 prot_G00579 [chloroplast] + 0.0105973 prot_G00800 [chloroplast] + 0.00334461 prot_G00816 [chloroplast] + 0.00747528 prot_G01199 [chloroplast] + 0.0170967 prot_G01639 [chloroplast] + 0.0033811 prot_G01684 [chloroplast] + 0.0266649 prot_G01698 [chloroplast] + 0.0118793 prot_G01726 [chloroplast] + 0.0144323 prot_P56761 [chloroplast] + 0.00342562 prot_P56779 [chloroplast] + 0.00150243 prot_P56781 [chloroplast] + 0.0025454 prot_P56782 [chloroplast] + 0.00239724 prot_P56790 [chloroplast] + 0.00163125 prot_P60129 [chloroplast] + 0.00139477 prot_P61839 [chloroplast] + 0.00161446 prot_P62095 [chloroplast] + 0.00152104 prot_P62100 [chloroplast] + 0.00138054 prot_P62109 [chloroplast] + 0.00172321 prot_P62113 [chloroplast] => O2, oxygen [chloroplast] + 4 H+, proton [thylakoidLumen] + 2 Plastoquinol-9 [chloroplast] | several | 1.10.3.9 | ATTanz_1_CG10040 and ATTanz_1_CG10540 and ATTanz_1_CG10930 and ATTanz_1_CG11570 and ATTanz_1_1G15490 and ATTanz_1_1G42390 and ATTanz_1_1G59910 and ATTanz_1_1G70640 and ATTanz_1_2G14190 and ATTanz_1_2G29960 and ATTanz_1_3G30260 and ATTanz_1_3G46540 and ATTanz_1_4G14150 and AtCg00070 and AtCg00080 and AtCg00220 and AtCg00270 and AtCg00300 and AtCg00550 and AtCg00560 and AtCg00570 and AtCg00580 and AtCg00690 and AtCg00700 | -
photosystem II | 2 H2O, water [chloroplast] + 4 H+, proton [chloroplast] + 4 Photon [chloroplast] + 2 Plastoquinone-9 [chloroplast] + 0.00847227 prot_G00024 [chloroplast] + 0.00585607 prot_G00137 [chloroplast] + 0.00852701 prot_G00232 [chloroplast] + 0.0043989 prot_G00284 [chloroplast] + 0.00411388 prot_G00503 [chloroplast] + 0.00354605 prot_G00579 [chloroplast] + 0.00334461 prot_G00816 [chloroplast] + 0.00721216 prot_G01079 [chloroplast] + 0.0106338 prot_G01365 [chloroplast] + 0.0106965 prot_G01588 [chloroplast] + 0.0266649 prot_G01619 [chloroplast] + 0.0033811 prot_G01636 [chloroplast] + 0.0170967 prot_G01731 [chloroplast] + 0.0144323 prot_P56761 [chloroplast] + 0.00342562 prot_P56779 [chloroplast] + 0.00150243 prot_P56781 [chloroplast] + 0.0025454 prot_P56782 [chloroplast] + 0.00239724 prot_P56790 [chloroplast] + 0.00163125 prot_P60129 [chloroplast] + 0.00139477 prot_P61839 [chloroplast] + 0.00161446 prot_P62095 [chloroplast] + 0.00152104 prot_P62100 [chloroplast] + 0.00138054 prot_P62109 [chloroplast] + 0.00172321 prot_P62113 [chloroplast] => O2, oxygen [chloroplast] + 4 H+, proton [thylakoidLumen] + 2 Plastoquinol-9 [chloroplast] | several | 1.10.3.9 | ATTanz_1_CG10360 and ATTanz_1_CG10500 and ATTanz_1_CG11040 and ATTanz_1_CG11450 and ATTanz_1_1G15490 and ATTanz_1_1G42390 and ATTanz_1_1G59910 and ATTanz_1_1G70640 and ATTanz_1_2G14190 and ATTanz_1_2G29960 and ATTanz_1_3G30260 and ATTanz_1_4G28350 and ATTanz_1_5G66040 and AtCg00070 and AtCg00080 and AtCg00220 and AtCg00270 and AtCg00300 and AtCg00550 and AtCg00560 and AtCg00570 and AtCg00580 and AtCg00690 and AtCg00700 | -
photosystem II | 2 H2O, water [chloroplast] + 4 H+, proton [chloroplast] + 4 Photon [chloroplast] + 2 Plastoquinone-9 [chloroplast] + 0.00847227 prot_G00024 [chloroplast] + 0.00585607 prot_G00137 [chloroplast] + 0.00852701 prot_G00232 [chloroplast] + 0.0043989 prot_G00284 [chloroplast] + 0.00411388 prot_G00503 [chloroplast] + 0.00354605 prot_G00579 [chloroplast] + 0.0105973 prot_G00800 [chloroplast] + 0.00334461 prot_G00816 [chloroplast] + 0.00747528 prot_G01199 [chloroplast] + 0.0033811 prot_G01664 [chloroplast] + 0.0118793 prot_G01726 [chloroplast] + 0.0167511 prot_G01767 [chloroplast] + 0.014829 prot_G01779 [chloroplast] + 0.0144323 prot_P56761 [chloroplast] + 0.00342562 prot_P56779 [chloroplast] + 0.00150243 prot_P56781 [chloroplast] + 0.0025454 prot_P56782 [chloroplast] + 0.00239724 prot_P56790 [chloroplast] + 0.00163125 prot_P60129 [chloroplast] + 0.00139477 prot_P61839 [chloroplast] + 0.00161446 prot_P62095 [chloroplast] + 0.00152104 prot_P62100 [chloroplast] + 0.00138054 prot_P62109 [chloroplast] + 0.00172321 prot_P62113 [chloroplast] => O2, oxygen [chloroplast] + 4 H+, proton [thylakoidLumen] + 2 Plastoquinol-9 [chloroplast] | several | 1.10.3.9 | ATTanz_1_CG10040 and ATTanz_1_CG10430 and ATTanz_1_CG11260 and ATTanz_1_CG11350 and ATTanz_1_1G15490 and ATTanz_1_1G42390 and ATTanz_1_1G59910 and ATTanz_1_1G70640 and ATTanz_1_2G14190 and ATTanz_1_2G29960 and ATTanz_1_3G30260 and ATTanz_1_3G46540 and ATTanz_1_4G14150 and AtCg00070 and AtCg00080 and AtCg00220 and AtCg00270 and AtCg00300 and AtCg00550 and AtCg00560 and AtCg00570 and AtCg00580 and AtCg00690 and AtCg00700 | -
photosystem II | 2 H2O, water [chloroplast] + 4 H+, proton [chloroplast] + 4 Photon [chloroplast] + 2 Plastoquinone-9 [chloroplast] + 0.00847227 prot_G00024 [chloroplast] + 0.00585607 prot_G00137 [chloroplast] + 0.00852701 prot_G00232 [chloroplast] + 0.0043989 prot_G00284 [chloroplast] + 0.00411388 prot_G00503 [chloroplast] + 0.00354605 prot_G00579 [chloroplast] + 0.0105973 prot_G00800 [chloroplast] + 0.00334461 prot_G00816 [chloroplast] + 0.00747528 prot_G01199 [chloroplast] + 0.0170967 prot_G01673 [chloroplast] + 0.0118793 prot_G01726 [chloroplast] + 0.0033811 prot_G01765 [chloroplast] + 0.014829 prot_G01779 [chloroplast] + 0.0144323 prot_P56761 [chloroplast] + 0.00342562 prot_P56779 [chloroplast] + 0.00150243 prot_P56781 [chloroplast] + 0.0025454 prot_P56782 [chloroplast] + 0.00239724 prot_P56790 [chloroplast] + 0.00163125 prot_P60129 [chloroplast] + 0.00139477 prot_P61839 [chloroplast] + 0.00161446 prot_P62095 [chloroplast] + 0.00152104 prot_P62100 [chloroplast] + 0.00138054 prot_P62109 [chloroplast] + 0.00172321 prot_P62113 [chloroplast] => O2, oxygen [chloroplast] + 4 H+, proton [thylakoidLumen] + 2 Plastoquinol-9 [chloroplast] | several | 1.10.3.9 | ATTanz_1_CG10040 and ATTanz_1_CG10430 and ATTanz_1_CG11250 and ATTanz_1_CG11360 and ATTanz_1_1G15490 and ATTanz_1_1G42390 and ATTanz_1_1G59910 and ATTanz_1_1G70640 and ATTanz_1_2G14190 and ATTanz_1_2G29960 and ATTanz_1_3G30260 and ATTanz_1_3G46540 and ATTanz_1_4G14150 and AtCg00070 and AtCg00080 and AtCg00220 and AtCg00270 and AtCg00300 and AtCg00550 and AtCg00560 and AtCg00570 and AtCg00580 and AtCg00690 and AtCg00700 | -
photosystem II | 2 H2O, water [chloroplast] + 4 H+, proton [chloroplast] + 4 Photon [chloroplast] + 2 Plastoquinone-9 [chloroplast] + 0.00847227 prot_G00024 [chloroplast] + 0.00585607 prot_G00137 [chloroplast] + 0.00852701 prot_G00232 [chloroplast] + 0.0043989 prot_G00284 [chloroplast] + 0.00411388 prot_G00503 [chloroplast] + 0.00354605 prot_G00579 [chloroplast] + 0.0105973 prot_G00800 [chloroplast] + 0.00334461 prot_G00816 [chloroplast] + 0.00747528 prot_G01199 [chloroplast] + 0.0118793 prot_G01726 [chloroplast] + 0.0170967 prot_G01731 [chloroplast] + 0.0033811 prot_G01740 [chloroplast] + 0.014829 prot_G01779 [chloroplast] + 0.0144323 prot_P56761 [chloroplast] + 0.00342562 prot_P56779 [chloroplast] + 0.00150243 prot_P56781 [chloroplast] + 0.0025454 prot_P56782 [chloroplast] + 0.00239724 prot_P56790 [chloroplast] + 0.00163125 prot_P60129 [chloroplast] + 0.00139477 prot_P61839 [chloroplast] + 0.00161446 prot_P62095 [chloroplast] + 0.00152104 prot_P62100 [chloroplast] + 0.00138054 prot_P62109 [chloroplast] + 0.00172321 prot_P62113 [chloroplast] => O2, oxygen [chloroplast] + 4 H+, proton [thylakoidLumen] + 2 Plastoquinol-9 [chloroplast] | several | 1.10.3.9 | ATTanz_1_CG10040 and ATTanz_1_CG10430 and ATTanz_1_CG11160 and ATTanz_1_CG11450 and ATTanz_1_1G15490 and ATTanz_1_1G42390 and ATTanz_1_1G59910 and ATTanz_1_1G70640 and ATTanz_1_2G14190 and ATTanz_1_2G29960 and ATTanz_1_3G30260 and ATTanz_1_3G46540 and ATTanz_1_4G14150 and AtCg00070 and AtCg00080 and AtCg00220 and AtCg00270 and AtCg00300 and AtCg00550 and AtCg00560 and AtCg00570 and AtCg00580 and AtCg00690 and AtCg00700 | -
photosystem II | 2 H2O, water [chloroplast] + 4 H+, proton [chloroplast] + 4 Photon [chloroplast] + 2 Plastoquinone-9 [chloroplast] + 0.00847227 prot_G00024 [chloroplast] + 0.00585607 prot_G00137 [chloroplast] + 0.00852701 prot_G00232 [chloroplast] + 0.0043989 prot_G00284 [chloroplast] + 0.00411388 prot_G00503 [chloroplast] + 0.00354605 prot_G00579 [chloroplast] + 0.0105973 prot_G00800 [chloroplast] + 0.00334461 prot_G00816 [chloroplast] + 0.00747528 prot_G01199 [chloroplast] + 0.0170967 prot_G01717 [chloroplast] + 0.0033811 prot_G01722 [chloroplast] + 0.0118793 prot_G01726 [chloroplast] + 0.014829 prot_G01779 [chloroplast] + 0.0144323 prot_P56761 [chloroplast] + 0.00342562 prot_P56779 [chloroplast] + 0.00150243 prot_P56781 [chloroplast] + 0.0025454 prot_P56782 [chloroplast] + 0.00239724 prot_P56790 [chloroplast] + 0.00163125 prot_P60129 [chloroplast] + 0.00139477 prot_P61839 [chloroplast] + 0.00161446 prot_P62095 [chloroplast] + 0.00152104 prot_P62100 [chloroplast] + 0.00138054 prot_P62109 [chloroplast] + 0.00172321 prot_P62113 [chloroplast] => O2, oxygen [chloroplast] + 4 H+, proton [thylakoidLumen] + 2 Plastoquinol-9 [chloroplast] | several | 1.10.3.9 | ATTanz_1_CG10040 and ATTanz_1_CG10430 and ATTanz_1_CG11150 and ATTanz_1_CG11460 and ATTanz_1_1G15490 and ATTanz_1_1G42390 and ATTanz_1_1G59910 and ATTanz_1_1G70640 and ATTanz_1_2G14190 and ATTanz_1_2G29960 and ATTanz_1_3G30260 and ATTanz_1_3G46540 and ATTanz_1_4G14150 and AtCg00070 and AtCg00080 and AtCg00220 and AtCg00270 and AtCg00300 and AtCg00550 and AtCg00560 and AtCg00570 and AtCg00580 and AtCg00690 and AtCg00700 | -
photosystem II | 2 H2O, water [chloroplast] + 4 H+, proton [chloroplast] + 4 Photon [chloroplast] + 2 Plastoquinone-9 [chloroplast] + 0.00847227 prot_G00024 [chloroplast] + 0.00585607 prot_G00137 [chloroplast] + 0.00852701 prot_G00232 [chloroplast] + 0.0043989 prot_G00284 [chloroplast] + 0.00411388 prot_G00503 [chloroplast] + 0.00354605 prot_G00579 [chloroplast] + 0.0105973 prot_G00800 [chloroplast] + 0.00334461 prot_G00816 [chloroplast] + 0.00747528 prot_G01199 [chloroplast] + 0.0033811 prot_G01636 [chloroplast] + 0.0170967 prot_G01673 [chloroplast] + 0.0266649 prot_G01696 [chloroplast] + 0.0118793 prot_G01706 [chloroplast] + 0.0144323 prot_P56761 [chloroplast] + 0.00342562 prot_P56779 [chloroplast] + 0.00150243 prot_P56781 [chloroplast] + 0.0025454 prot_P56782 [chloroplast] + 0.00239724 prot_P56790 [chloroplast] + 0.00163125 prot_P60129 [chloroplast] + 0.00139477 prot_P61839 [chloroplast] + 0.00161446 prot_P62095 [chloroplast] + 0.00152104 prot_P62100 [chloroplast] + 0.00138054 prot_P62109 [chloroplast] + 0.00172321 prot_P62113 [chloroplast] => O2, oxygen [chloroplast] + 4 H+, proton [thylakoidLumen] + 2 Plastoquinol-9 [chloroplast] | several | 1.10.3.9 | ATTanz_1_CG10190 and ATTanz_1_CG10590 and ATTanz_1_CG11040 and ATTanz_1_CG11250 and ATTanz_1_1G15490 and ATTanz_1_1G42390 and ATTanz_1_1G59910 and ATTanz_1_1G70640 and ATTanz_1_2G14190 and ATTanz_1_2G29960 and ATTanz_1_3G30260 and ATTanz_1_3G46540 and ATTanz_1_4G14150 and AtCg00070 and AtCg00080 and AtCg00220 and AtCg00270 and AtCg00300 and AtCg00550 and AtCg00560 and AtCg00570 and AtCg00580 and AtCg00690 and AtCg00700 | -
photosystem II | 2 H2O, water [chloroplast] + 4 H+, proton [chloroplast] + 4 Photon [chloroplast] + 2 Plastoquinone-9 [chloroplast] + 0.00847227 prot_G00024 [chloroplast] + 0.00585607 prot_G00137 [chloroplast] + 0.00852701 prot_G00232 [chloroplast] + 0.0043989 prot_G00284 [chloroplast] + 0.00411388 prot_G00503 [chloroplast] + 0.00354605 prot_G00579 [chloroplast] + 0.0105973 prot_G00800 [chloroplast] + 0.00334461 prot_G00816 [chloroplast] + 0.00747528 prot_G01199 [chloroplast] + 0.0170967 prot_G01601 [chloroplast] + 0.0033811 prot_G01664 [chloroplast] + 0.0266649 prot_G01696 [chloroplast] + 0.0118793 prot_G01706 [chloroplast] + 0.0144323 prot_P56761 [chloroplast] + 0.00342562 prot_P56779 [chloroplast] + 0.00150243 prot_P56781 [chloroplast] + 0.0025454 prot_P56782 [chloroplast] + 0.00239724 prot_P56790 [chloroplast] + 0.00163125 prot_P60129 [chloroplast] + 0.00139477 prot_P61839 [chloroplast] + 0.00161446 prot_P62095 [chloroplast] + 0.00152104 prot_P62100 [chloroplast] + 0.00138054 prot_P62109 [chloroplast] + 0.00172321 prot_P62113 [chloroplast] => O2, oxygen [chloroplast] + 4 H+, proton [thylakoidLumen] + 2 Plastoquinol-9 [chloroplast] | several | 1.10.3.9 | ATTanz_1_CG10190 and ATTanz_1_CG10590 and ATTanz_1_CG11030 and ATTanz_1_CG11260 and ATTanz_1_1G15490 and ATTanz_1_1G42390 and ATTanz_1_1G59910 and ATTanz_1_1G70640 and ATTanz_1_2G14190 and ATTanz_1_2G29960 and ATTanz_1_3G30260 and ATTanz_1_3G46540 and ATTanz_1_4G14150 and AtCg00070 and AtCg00080 and AtCg00220 and AtCg00270 and AtCg00300 and AtCg00550 and AtCg00560 and AtCg00570 and AtCg00580 and AtCg00690 and AtCg00700 | -
photosystem II | 2 H2O, water [chloroplast] + 4 H+, proton [chloroplast] + 4 Photon [chloroplast] + 2 Plastoquinone-9 [chloroplast] + 0.00847227 prot_G00024 [chloroplast] + 0.00585607 prot_G00137 [chloroplast] + 0.00852701 prot_G00232 [chloroplast] + 0.0043989 prot_G00284 [chloroplast] + 0.00411388 prot_G00503 [chloroplast] + 0.00354605 prot_G00579 [chloroplast] + 0.0105973 prot_G00800 [chloroplast] + 0.00334461 prot_G00816 [chloroplast] + 0.00747528 prot_G01199 [chloroplast] + 0.0033811 prot_G01568 [chloroplast] + 0.0266649 prot_G01696 [chloroplast] + 0.0118793 prot_G01706 [chloroplast] + 0.0167511 prot_G01767 [chloroplast] + 0.0144323 prot_P56761 [chloroplast] + 0.00342562 prot_P56779 [chloroplast] + 0.00150243 prot_P56781 [chloroplast] + 0.0025454 prot_P56782 [chloroplast] + 0.00239724 prot_P56790 [chloroplast] + 0.00163125 prot_P60129 [chloroplast] + 0.00139477 prot_P61839 [chloroplast] + 0.00161446 prot_P62095 [chloroplast] + 0.00152104 prot_P62100 [chloroplast] + 0.00138054 prot_P62109 [chloroplast] + 0.00172321 prot_P62113 [chloroplast] => O2, oxygen [chloroplast] + 4 H+, proton [thylakoidLumen] + 2 Plastoquinol-9 [chloroplast] | several | 1.10.3.9 | ATTanz_1_CG10190 and ATTanz_1_CG10590 and ATTanz_1_CG10940 and ATTanz_1_CG11350 and ATTanz_1_1G15490 and ATTanz_1_1G42390 and ATTanz_1_1G59910 and ATTanz_1_1G70640 and ATTanz_1_2G14190 and ATTanz_1_2G29960 and ATTanz_1_3G30260 and ATTanz_1_3G46540 and ATTanz_1_4G14150 and AtCg00070 and AtCg00080 and AtCg00220 and AtCg00270 and AtCg00300 and AtCg00550 and AtCg00560 and AtCg00570 and AtCg00580 and AtCg00690 and AtCg00700 | -
photosystem II | 2 H2O, water [chloroplast] + 4 H+, proton [chloroplast] + 4 Photon [chloroplast] + 2 Plastoquinone-9 [chloroplast] + 0.00847227 prot_G00024 [chloroplast] + 0.00585607 prot_G00137 [chloroplast] + 0.00852701 prot_G00232 [chloroplast] + 0.0043989 prot_G00284 [chloroplast] + 0.00411388 prot_G00503 [chloroplast] + 0.00354605 prot_G00579 [chloroplast] + 0.0105973 prot_G00800 [chloroplast] + 0.00334461 prot_G00816 [chloroplast] + 0.00747528 prot_G01199 [chloroplast] + 0.0170967 prot_G01639 [chloroplast] + 0.0266649 prot_G01696 [chloroplast] + 0.0118793 prot_G01706 [chloroplast] + 0.0033811 prot_G01765 [chloroplast] + 0.0144323 prot_P56761 [chloroplast] + 0.00342562 prot_P56779 [chloroplast] + 0.00150243 prot_P56781 [chloroplast] + 0.0025454 prot_P56782 [chloroplast] + 0.00239724 prot_P56790 [chloroplast] + 0.00163125 prot_P60129 [chloroplast] + 0.00139477 prot_P61839 [chloroplast] + 0.00161446 prot_P62095 [chloroplast] + 0.00152104 prot_P62100 [chloroplast] + 0.00138054 prot_P62109 [chloroplast] + 0.00172321 prot_P62113 [chloroplast] => O2, oxygen [chloroplast] + 4 H+, proton [thylakoidLumen] + 2 Plastoquinol-9 [chloroplast] | several | 1.10.3.9 | ATTanz_1_CG10190 and ATTanz_1_CG10590 and ATTanz_1_CG10930 and ATTanz_1_CG11360 and ATTanz_1_1G15490 and ATTanz_1_1G42390 and ATTanz_1_1G59910 and ATTanz_1_1G70640 and ATTanz_1_2G14190 and ATTanz_1_2G29960 and ATTanz_1_3G30260 and ATTanz_1_3G46540 and ATTanz_1_4G14150 and AtCg00070 and AtCg00080 and AtCg00220 and AtCg00270 and AtCg00300 and AtCg00550 and AtCg00560 and AtCg00570 and AtCg00580 and AtCg00690 and AtCg00700 | -
photosystem II | 2 H2O, water [chloroplast] + 4 H+, proton [chloroplast] + 4 Photon [chloroplast] + 2 Plastoquinone-9 [chloroplast] + 0.00847227 prot_G00024 [chloroplast] + 0.00585607 prot_G00137 [chloroplast] + 0.00852701 prot_G00232 [chloroplast] + 0.0043989 prot_G00284 [chloroplast] + 0.00411388 prot_G00503 [chloroplast] + 0.00354605 prot_G00579 [chloroplast] + 0.0105973 prot_G00800 [chloroplast] + 0.00334461 prot_G00816 [chloroplast] + 0.00747528 prot_G01199 [chloroplast] + 0.0033811 prot_G01636 [chloroplast] + 0.0266649 prot_G01698 [chloroplast] + 0.0118793 prot_G01726 [chloroplast] + 0.0170967 prot_G01731 [chloroplast] + 0.0144323 prot_P56761 [chloroplast] + 0.00342562 prot_P56779 [chloroplast] + 0.00150243 prot_P56781 [chloroplast] + 0.0025454 prot_P56782 [chloroplast] + 0.00239724 prot_P56790 [chloroplast] + 0.00163125 prot_P60129 [chloroplast] + 0.00139477 prot_P61839 [chloroplast] + 0.00161446 prot_P62095 [chloroplast] + 0.00152104 prot_P62100 [chloroplast] + 0.00138054 prot_P62109 [chloroplast] + 0.00172321 prot_P62113 [chloroplast] => O2, oxygen [chloroplast] + 4 H+, proton [thylakoidLumen] + 2 Plastoquinol-9 [chloroplast] | several | 1.10.3.9 | ATTanz_1_CG10040 and ATTanz_1_CG10540 and ATTanz_1_CG11040 and ATTanz_1_CG11450 and ATTanz_1_1G15490 and ATTanz_1_1G42390 and ATTanz_1_1G59910 and ATTanz_1_1G70640 and ATTanz_1_2G14190 and ATTanz_1_2G29960 and ATTanz_1_3G30260 and ATTanz_1_3G46540 and ATTanz_1_4G14150 and AtCg00070 and AtCg00080 and AtCg00220 and AtCg00270 and AtCg00300 and AtCg00550 and AtCg00560 and AtCg00570 and AtCg00580 and AtCg00690 and AtCg00700 | -
photosystem II | 2 H2O, water [chloroplast] + 4 H+, proton [chloroplast] + 4 Photon [chloroplast] + 2 Plastoquinone-9 [chloroplast] + 0.00847227 prot_G00024 [chloroplast] + 0.00585607 prot_G00137 [chloroplast] + 0.00852701 prot_G00232 [chloroplast] + 0.0043989 prot_G00284 [chloroplast] + 0.00411388 prot_G00503 [chloroplast] + 0.00354605 prot_G00579 [chloroplast] + 0.0105973 prot_G00800 [chloroplast] + 0.00334461 prot_G00816 [chloroplast] + 0.00747528 prot_G01199 [chloroplast] + 0.0170967 prot_G01601 [chloroplast] + 0.0266649 prot_G01698 [chloroplast] + 0.0033811 prot_G01722 [chloroplast] + 0.0118793 prot_G01726 [chloroplast] + 0.0144323 prot_P56761 [chloroplast] + 0.00342562 prot_P56779 [chloroplast] + 0.00150243 prot_P56781 [chloroplast] + 0.0025454 prot_P56782 [chloroplast] + 0.00239724 prot_P56790 [chloroplast] + 0.00163125 prot_P60129 [chloroplast] + 0.00139477 prot_P61839 [chloroplast] + 0.00161446 prot_P62095 [chloroplast] + 0.00152104 prot_P62100 [chloroplast] + 0.00138054 prot_P62109 [chloroplast] + 0.00172321 prot_P62113 [chloroplast] => O2, oxygen [chloroplast] + 4 H+, proton [thylakoidLumen] + 2 Plastoquinol-9 [chloroplast] | several | 1.10.3.9 | ATTanz_1_CG10040 and ATTanz_1_CG10540 and ATTanz_1_CG11030 and ATTanz_1_CG11460 and ATTanz_1_1G15490 and ATTanz_1_1G42390 and ATTanz_1_1G59910 and ATTanz_1_1G70640 and ATTanz_1_2G14190 and ATTanz_1_2G29960 and ATTanz_1_3G30260 and ATTanz_1_3G46540 and ATTanz_1_4G14150 and AtCg00070 and AtCg00080 and AtCg00220 and AtCg00270 and AtCg00300 and AtCg00550 and AtCg00560 and AtCg00570 and AtCg00580 and AtCg00690 and AtCg00700 | -

Subsystem: Lightreactions